One subsystem of GCF_900176115_Pa (hariszaf/metabolic_toy_model), a genome-scale metabolic model of an organism or community that the file does not name: 11 reactions and 5 genes.
The model file names no subsystems; reactions are grouped by the subsystem or pathway that their identifiers have in BiGG, VMH, KEGG or MetaCyc, so a group may be only a fragment of its pathway.

- L-Arginine [extracellular space] + ATP [cytosol] + H2O [cytosol] => ADP [cytosol] + L-Arginine [cytosol] + H+ [cytosol] + Phosphate [cytosol]. L-arginine transport via ABC system (EC 3.6.3.21), encoded by NZ_FWWR01000009_1_154.
- L-Asparagine [extracellular space] + ATP [cytosol] + H2O [cytosol] => ADP [cytosol] + L-Asparagine [cytosol] + H+ [cytosol] + Phosphate [cytosol]. L-asparagine transport via ABC system, encoded by NZ_FWWR01000009_1_154.
- ATP [cytosol] + Glycine [extracellular space] + H2O [cytosol] => ADP [cytosol] + Glycine [cytosol] + H+ [cytosol] + Phosphate [cytosol]. Glycine transport via ABC system, encoded by NZ_FWWR01000009_1_154.
- ATP [cytosol] + H2O [cytosol] + L-Lysine [extracellular space] => ADP [cytosol] + H+ [cytosol] + L-Lysine [cytosol] + Phosphate [cytosol]. L-lysine transport via ABC system (EC 3.6.3.21), encoded by NZ_FWWR01000009_1_154.
- ATP [cytosol] + H2O [cytosol] + Sodium [extracellular space] => ADP [cytosol] + H+ [cytosol] + Sodium [cytosol] + Phosphate [cytosol]. NAabc, encoded by NZ_FWWR01000009_1_1147.
- ATP [cytosol] + H2O [cytosol] + Nitrate [extracellular space] => ADP [cytosol] + H+ [cytosol] + Nitrate [cytosol] + Phosphate [cytosol]. NO3abc, encoded by NZ_FWWR01000011_1_313 and NZ_FWWR01000011_1_314 and NZ_FWWR01000011_1_315.
- ATP [cytosol] + H2O [cytosol] + L-Phenylalanine [extracellular space] => ADP [cytosol] + H+ [cytosol] + L-Phenylalanine [cytosol] + Phosphate [cytosol]. PHEabc, encoded by NZ_FWWR01000009_1_154.
- ATP [cytosol] + H2O [cytosol] + L-Serine [extracellular space] => ADP [cytosol] + H+ [cytosol] + Phosphate [cytosol] + L-Serine [cytosol]. L-serine transport via ABC system, encoded by NZ_FWWR01000009_1_154.
- ATP [cytosol] + H2O [cytosol] + L-Threonine [extracellular space] => ADP [cytosol] + H+ [cytosol] + Phosphate [cytosol] + L-Threonine [cytosol]. L-threonine transport via ABC system, encoded by NZ_FWWR01000009_1_154.
- ATP [cytosol] + H2O [cytosol] + L-Tryptophan [extracellular space] => ADP [cytosol] + H+ [cytosol] + Phosphate [cytosol] + L-Tryptophan [cytosol]. TRPabc, encoded by NZ_FWWR01000009_1_154.
- ATP [cytosol] + H2O [cytosol] + L-Tyrosine [extracellular space] => ADP [cytosol] + H+ [cytosol] + Phosphate [cytosol] + L-Tyrosine [cytosol]. TYRabc, encoded by NZ_FWWR01000009_1_154.

Genes: NZ_FWWR01000009_1_154, NZ_FWWR01000009_1_1147, NZ_FWWR01000011_1_313, NZ_FWWR01000011_1_314, NZ_FWWR01000011_1_315

Subsystem: ATP-driven transport